Mycolic acid biosynthesis - Bordetella sp. J329
KEGG pathway boj00074
Organism: Bordetella sp. J329 (Prokaryotes > Bacteria > Betaproteobacteria > Bordetella)
Derived from the reference map by orthology, which does not show that the pathway is active here.
Class: Metabolism > Lipid metabolism

Mycolic acids are alpha-alkyl, beta-hydroxy long-chain fatty acids, which are essential components of the cell walls of mycobacteria and related bacteria such as Nocardia and Rhodococcus. The structures of mycolic acids are composed of a meromycolic chain and an alpha-branch. Functional groups and carbon chain lengths vary depending on the genus, species and strain levels of bacteria. Corynebacteria also synthesize mycolic acids, called corynomycolic acids, which are shorter and less modified than mycobacterial mycolic acids. In mycobacteria, the biosynthetic pathway starts with de novo synthesis and elongation of fatty acids by FAS I and FAS II, respectively. FAS II products undergo further elongation, desaturation and modification to produce meromycolic acids, while carboxylation of very-long-chain acyl-CoA further elongated by FAS I yields carboxyacyl-CoA (alpha-branch). Mycolic beta-ketoester formed by condensation of the activated meromycolic chain and the carboxylated acyl chain, upon reduction, leads to the mature mycolate, TMM (trehalose monomycolate). Mycolyltransferase (Ag85) then catalyzes the transfer of a mycolate from TMM to the cell wall arabinogalactan and to other TMMs to form mAGP and TDM (trehalose dimycolate), respectively.

Reactions:
  Acetyl-CoA => Malonyl-CoA. ATP + Acetyl-CoA + HCO3- <=> ADP + Orthophosphate + Malonyl-CoA (R00742, EC 6.4.1.2). Catalysed by acetyl-CoA/propionyl-CoA/long-chain acyl-CoA carboxylase, biotin carboxylase, biotin carboxyl carrier protein: CBF45_04790.
  Malonyl-CoA + Acyl-carrier protein => Malonyl-[acyl-carrier protein]. Malonyl-CoA + Acyl-carrier protein <=> CoA + Malonyl-[acyl-carrier protein] (R01626, EC 2.3.1.39). Catalysed by [acyl-carrier-protein] S-malonyltransferase: CBF45_13770.
  Very-long-chain acyl-CoA => Very-long-chain alpha-carboxyacyl-CoA. ATP + Very-long-chain acyl-CoA + HCO3- <=> ADP + Orthophosphate + Very-long-chain alpha-carboxyacyl-CoA (R13256, EC 6.4.1.-). Catalysed by acetyl-CoA/propionyl-CoA/long-chain acyl-CoA carboxylase, biotin carboxylase, biotin carboxyl carrier protein: CBF45_04790.
  Apo-[acyl-carrier protein] => Acyl-carrier protein. CoA + Apo-[acyl-carrier protein] <=> Adenosine 3',5'-bisphosphate + Acyl-carrier protein (R01625, EC 2.7.8.7). Catalysed by holo-[acyl-carrier protein] synthase: CBF45_11340.

Other genes on the map:
  CBF45_13760: acyl carrier protein [K02078]
